toluene degradation to benzoate in an organism or community that the file does not name
Subsystem of Leptolyngbya_sp.O-77 (paromita98/RECONSTRUCTION-OF-GENOME-SCALE-METABOLIC-MODEL), a genome-scale metabolic model of an organism or community that the file does not name. It holds 8 reactions and 9 genes.

1. 4-hydroxybenzaldehyde:NAD+ oxidoreductase (rxn00957_c0), EC 1.2.1.28
   H2O + NAD + p-Hydroxybenzaldehyde <=> 2 H+ + NADH + 4-Hydroxybenzoate  (cytosol)
   Genes: NZ_AP017367_1_2937647_2939080 or NZ_AP017367_1_3377048_3378463 or NZ_AP017367_1_3406046_3404757 or NZ_AP017367_1_834829_833447

2. Benzaldehyde:NAD+ oxidoreductase (rxn01032_c0), EC 1.2.1.29
   H2O + NAD + Benzaldehyde <=> 2 H+ + NADH + Benzoate  (cytosol)
   Genes: NZ_AP017367_1_1610198_1608768 or NZ_AP017367_1_2937647_2939080 or NZ_AP017367_1_3377045_3378466 or NZ_AP017367_1_3406301_3404772 or NZ_AP017367_1_834844_833453

3. Phenylethylalcohol:NAD+ oxidoreductase (rxn01902_c0), EC 1.1.1.1
   NAD + 2-phenylethanol <=> H+ + NADH + alpha-Tolualdehyde  (cytosol)
   Genes: NZ_AP017367_1_4647411_4644808

4. 4-Hydroxyphenylethanol:NAD+ oxidoreductase (rxn02996_c0), EC 1.1.1.1
   NAD + Tyrosol <=> H+ + NADH + 4-Hydroxyphenylacetaldehyde  (cytosol)
   Genes: NZ_AP017367_1_4647411_4644808

5. p-Methylbenzaldehyde:NADP+ oxidoreductase (rxn03601_c0), EC 1.2.1.28
   H2O + NADP + p-Tolualdehyde <=> 2 H+ + NADPH + Toluate  (cytosol)
   Genes: NZ_AP017367_1_2937647_2939080 or NZ_AP017367_1_3377048_3378463 or NZ_AP017367_1_3406046_3404757

6. rxn03934 (rxn03934_c0), EC 1.2.1.28
   H2O + NADP + o-Tolualdehyde <=> 2 H+ + NADPH + o-Toluate  (cytosol)
   Genes: NZ_AP017367_1_2937647_2939080 or NZ_AP017367_1_3377048_3378463 or NZ_AP017367_1_3406046_3404757

7. rxn03935 (rxn03935_c0), EC 1.2.1.28
   H2O + NADP + m-Tolualdehyde <=> 2 H+ + NADPH + m-toluate  (cytosol)
   Genes: NZ_AP017367_1_2937647_2939080 or NZ_AP017367_1_3377048_3378463 or NZ_AP017367_1_3406046_3404757

8. 3-hydroxybenzaldehyde:NAD+ oxidoreductase (rxn07482_c0), EC 1.2.1.28
   H2O + NAD + 3-Hydroxybenzaldehyde <=> 2 H+ + NADH + 3-Hydroxybenzoate  (cytosol)
   Genes: NZ_AP017367_1_2937647_2939080 or NZ_AP017367_1_3377048_3378463 or NZ_AP017367_1_3406046_3404757 or NZ_AP017367_1_834829_833447